Pathway: Metabolic pathways - Chryseobacterium taklimakanense (part 2 of 5)
KEGG pathway ctak01100
Organism: Chryseobacterium taklimakanense (Prokaryotes > Bacteria > Bacteroidota > Chryseobacterium)
Projected from a reference pathway through KEGG orthologs, so not all of it need apply to this organism.

## Adenine ribonucleotide biosynthesis, IMP => ADP,ATP (module M00049, complete in this genome)
2. N6-(1,2-Dicarboxyethyl)-AMP <=> AMP. N6-(1,2-Dicarboxyethyl)-AMP <=> Fumarate + AMP (R01083, EC 4.3.2.2). Catalysed by adenylosuccinate lyase: purB.
3. AMP <=> ADP. ATP + AMP <=> 2 ADP (R00127, EC 2.7.4.3). Catalysed by adenylate kinase: adk (4412677_02552).
4. ADP <=> ATP. ATP + NDP <=> ADP + Nucleoside triphosphate (R00331, EC 2.7.4.6). Catalysed by nucleoside-diphosphate kinase: ndk.

## CMP-KDO biosynthesis, ribulose-5P => CMP-KDO (module M00063, complete in this genome)
1. D-Ribulose 5-phosphate <=> D-Arabinose 5-phosphate. D-Arabinose 5-phosphate <=> D-Ribulose 5-phosphate (R01530, EC 5.3.1.13). Catalysed by arabinose-5-phosphate isomerase: gutQ (4412677_00010).
2. D-Arabinose 5-phosphate <=> 3-Deoxy-D-manno-octulosonate 8-phosphate. 3-Deoxy-D-manno-octulosonate 8-phosphate + Orthophosphate <=> Phosphoenolpyruvate + D-Arabinose 5-phosphate + H2O (R03254, EC 2.5.1.55). Catalysed by 2-dehydro-3-deoxyphosphooctonate aldolase (KDO 8-P synthase): kdsA (4412677_00493).
3. 3-Deoxy-D-manno-octulosonate 8-phosphate <=> 3-Deoxy-D-manno-octulosonate. 3-Deoxy-D-manno-octulosonate 8-phosphate + H2O <=> 3-Deoxy-D-manno-octulosonate + Orthophosphate (R03350, EC 3.1.3.45). Catalysed by 3-deoxy-D-manno-octulosonate 8-phosphate phosphatase (KDO 8-P phosphatase): kdsC (4412677_01732).
4. 3-Deoxy-D-manno-octulosonate <=> CMP-3-deoxy-D-manno-octulosonate. CTP + 3-Deoxy-D-manno-octulosonate <=> Diphosphate + CMP-3-deoxy-D-manno-octulosonate (R03351, EC 2.7.7.38). Catalysed by 3-deoxy-manno-octulosonate cytidylyltransferase (CMP-KDO synthetase): kpsU (4412677_00510).

## C1-unit interconversion, prokaryotes (module M00140, complete in this genome)
1. Tetrahydrofolate <=> 5,10-Methylenetetrahydrofolate. 5,10-Methylenetetrahydrofolate + Glycine + H2O <=> Tetrahydrofolate + L-Serine (R00945, EC 2.1.2.1). Catalysed by glycine hydroxymethyltransferase: glyA (4412677_02078).
2. 5,10-Methylenetetrahydrofolate <=> 5,10-Methenyltetrahydrofolate. 5,10-Methylenetetrahydrofolate + NADP+ <=> 5,10-Methenyltetrahydrofolate + NADPH (R01220, EC 1.5.1.5). Catalysed by methylenetetrahydrofolate dehydrogenase (NADP+) / methenyltetrahydrofolate cyclohydrolase: folD (4412677_01436).
3. 5,10-Methenyltetrahydrofolate <=> 10-Formyltetrahydrofolate. 5,10-Methenyltetrahydrofolate + H2O <=> 10-Formyltetrahydrofolate + H+ (R01655, EC 3.5.4.9). Catalysed by methylenetetrahydrofolate dehydrogenase (NADP+) / methenyltetrahydrofolate cyclohydrolase: folD.
4. 10-Formyltetrahydrofolate <=> Tetrahydrofolate. Tetrahydrofolate + Formate + ATP <=> ADP + Orthophosphate + 10-Formyltetrahydrofolate (R00943, EC 6.3.4.3). Catalysed by formate--tetrahydrofolate ligase: fhs (4412677_02501).

## Histidine degradation, histidine => N-formiminoglutamate => glutamate (module M00045, complete in this genome)
1. L-Histidine <=> Urocanate. L-Histidine <=> Urocanate + Ammonia (R01168, EC 4.3.1.3). Catalysed by histidine ammonia-lyase: hutH (4412677_02315).
2. Urocanate <=> 4-Imidazolone-5-propanoate. 4-Imidazolone-5-propanoate <=> Urocanate + H2O (R02914, EC 4.2.1.49). Catalysed by urocanate hydratase: hutU (4412677_00756).
3. 4-Imidazolone-5-propanoate <=> N-Formimino-L-glutamate. 4-Imidazolone-5-propanoate + H2O <=> N-Formimino-L-glutamate (R02288, EC 3.5.2.7). Catalysed by imidazolonepropionase: hutI (4412677_01256).
4. N-Formimino-L-glutamate <=> N-Formyl-L-glutamate. Reaction R02286. No gene is listed for this step.
5. N-Formyl-L-glutamate <=> L-Glutamate. Reaction R00525. No gene is listed for this step.
Alternative to steps 4-5: N-Formimino-L-glutamate <=> L-Glutamate. N-Formimino-L-glutamate + H2O <=> L-Glutamate + Formamide (R02285, EC 3.5.3.8). Catalysed by formiminoglutamase: hutG (4412677_01255).

## Glycine cleavage system (module M00621, complete in this genome)
1. Glycine + Lipoylprotein <=> [Protein]-S8-aminomethyldihydrolipoyllysine + CO2 (R03425, EC 1.4.4.2). Catalysed by glycine cleavage system P protein (glycine dehydrogenase): gcvP (4412677_00723).
2. [Protein]-S8-aminomethyldihydrolipoyllysine + Tetrahydrofolate <=> Dihydrolipoylprotein + 5,10-Methylenetetrahydrofolate + Ammonia (R04125, EC 2.1.2.10). Catalysed by glycine cleavage system T protein (aminomethyltransferase): gcvT (4412677_02644).
3. Dihydrolipoylprotein <=> Lipoylprotein. Dihydrolipoylprotein + NAD+ <=> Lipoylprotein + NADH + H+ (R03815, EC 1.8.1.4). Catalysed by dihydrolipoyl dehydrogenase: 4412677_00013, pdhD, lpd, lpd3.
4. From the substrate of step 2: Glycine + Tetrahydrofolate <=> Ammonia + 5,10-Methylenetetrahydrofolate. Glycine + Tetrahydrofolate + NAD+ <=> 5,10-Methylenetetrahydrofolate + Ammonia + CO2 + NADH + H+ (R01221, EC 1.4.1.27). Catalysed by glycine cleavage system P protein (glycine dehydrogenase): gcvP; dihydrolipoyl dehydrogenase: 4412677_00013, pdhD, lpd, lpd3; glycine cleavage system T protein (aminomethyltransferase): gcvT; glycine cleavage system H protein: gcvH_1 (4412677_00937), gcvH_2 (4412677_02255).

## Fatty acid biosynthesis, initiation (module M00082, complete in this genome)
1. Acetyl-CoA <=> Malonyl-CoA. ATP + Acetyl-CoA + HCO3- <=> ADP + Orthophosphate + Malonyl-CoA (R00742, EC 6.4.1.2). Catalysed by acetyl-CoA carboxylase, biotin carboxylase subunit: accC (4412677_01314); acetyl-CoA carboxylase carboxyl transferase subunit alpha: accA (4412677_01320); acetyl-CoA carboxylase carboxyl transferase subunit beta: accD (4412677_01536); acetyl-CoA carboxylase biotin carboxyl carrier protein: accB (4412677_01313).
2. Malonyl-CoA <=> Malonyl-[acyl-carrier protein]. Malonyl-CoA + Acyl-carrier protein <=> CoA + Malonyl-[acyl-carrier protein] (R01626, EC 2.3.1.39). Catalysed by [acyl-carrier-protein] S-malonyltransferase: fabD (4412677_01852).
3. From the substrate of step 1: Acetyl-CoA <=> Acetyl-[acyl-carrier protein]. Reaction R01624. No gene is listed for this step.
4. Acetyl-[acyl-carrier protein] + Malonyl-[acyl-carrier protein] <=> Acetoacetyl-[acp]. Reaction R04355 (fabF), as in step 1 of module M00083.
Alternative to steps 3-4: Acetyl-CoA + Malonyl-[acyl-carrier protein] <=> Acetoacetyl-[acp]. Acetyl-CoA + Malonyl-[acyl-carrier protein] <=> Acetoacetyl-[acp] + CoA + CO2 (R10707, EC 2.3.1.180). Catalysed by 3-oxoacyl-[acyl-carrier-protein] synthase III: fabH_1 (4412677_00574), fabH_2 (4412677_02633).

## dTDP-L-Rha biosynthesis, Glc-1P => dTDP-L-Rha (module M00793, complete in this genome)
1. D-Glucose 1-phosphate <=> dTDP-glucose. dTTP + D-Glucose 1-phosphate <=> Diphosphate + dTDP-glucose (R02328, EC 2.7.7.24). Catalysed by glucose-1-phosphate thymidylyltransferase: rmlA (4412677_01068), gtaB (4412677_01126).
2. dTDP-glucose <=> dTDP-4-oxo-6-deoxy-D-glucose. dTDP-glucose <=> dTDP-4-oxo-6-deoxy-D-glucose + H2O (R06513, EC 4.2.1.46). Catalysed by dTDP-glucose 4,6-dehydratase: rfbB (4412677_01070).
3. dTDP-4-oxo-6-deoxy-D-glucose <=> dTDP-4-dehydro-beta-L-rhamnose (R06514, EC 5.1.3.13). Catalysed by dTDP-4-dehydrorhamnose 3,5-epimerase: rfbC (4412677_01071).
4. dTDP-4-dehydro-beta-L-rhamnose <=> dTDP-L-rhamnose. dTDP-L-rhamnose + NADP+ <=> dTDP-4-dehydro-beta-L-rhamnose + NADPH + H+ (R02777, EC 1.1.1.133). Catalysed by dTDP-4-dehydrorhamnose reductase: strL (4412677_01366).

## Lipoic acid biosynthesis, plants and bacteria, octanoyl-ACP => dihydrolipoyl-E2/H (module M00881, complete in this genome)
1. Octanoyl-[acp] <=> [Lipoyl-carrier protein E2]-N6-octanoyl-L-lysine. Octanoyl-[acp] + Lipoyl-carrier protein E2 <=> [Lipoyl-carrier protein E2]-N6-octanoyl-L-lysine + Acyl-carrier protein (R12427, EC 2.3.1.181). Catalysed by lipoyl(octanoyl) transferase: lipB (4412677_00041).
2. [Lipoyl-carrier protein E2]-N6-octanoyl-L-lysine <=> Enzyme N6-(dihydrolipoyl)lysine. [Lipoyl-carrier protein E2]-N6-octanoyl-L-lysine + [Fe-S] cluster scaffold protein carrying a [4Fe-4S]2+ cluster + 2 S-Adenosyl-L-methionine + 2 Reduced [2Fe-2S] ferredoxin + 8 H+ <=> Enzyme N6-(dihydrolipoyl)lysine + [Fe-S] cluster scaffold protein + 2 Hydrogen sulfide + 4 Fe2+ + 2 L-Methionine + 2 5'-Deoxyadenosine + 2 Oxidized [2Fe-2S] ferredoxin (R12423, EC 2.8.1.8). Catalysed by lipoyl synthase: lipA (4412677_00849).
3. From the substrate of step 1: Octanoyl-[acp] <=> [Glycine cleavage system H]-N6-octanoyl-L-lysine. Octanoyl-[acp] + Glycine cleavage system H <=> [Glycine cleavage system H]-N6-octanoyl-L-lysine + Acyl-carrier protein (R12428, EC 2.3.1.181). Catalysed by lipoyl(octanoyl) transferase: lipB.
4. [Glycine cleavage system H]-N6-octanoyl-L-lysine <=> Dihydrolipoylprotein. [Glycine cleavage system H]-N6-octanoyl-L-lysine + [Fe-S] cluster scaffold protein carrying a [4Fe-4S]2+ cluster + 2 S-Adenosyl-L-methionine + 2 Reduced [2Fe-2S] ferredoxin + 8 H+ <=> Dihydrolipoylprotein + [Fe-S] cluster scaffold protein + 2 Hydrogen sulfide + 4 Fe2+ + 2 L-Methionine + 2 5'-Deoxyadenosine + 2 Oxidized [2Fe-2S] ferredoxin (R12424, EC 2.8.1.8). Catalysed by lipoyl synthase: lipA.

## UDP-L-FucNAc biosynthesis, UDP-GlcNAc => UDP-L-FucNAc (module M00923, complete in this genome)
1. UDP-N-acetyl-alpha-D-glucosamine <=> UDP-2-acetamido-2,6-dideoxy-beta-L-arabino-hexos-4-ulose. UDP-N-acetyl-alpha-D-glucosamine <=> UDP-2-acetamido-2,6-dideoxy-beta-L-arabino-hexos-4-ulose + H2O (R09697, EC 4.2.1.115). Catalysed by UDP-N-acetylglucosamine 4,6-dehydratase: capD_1 (4412677_01082).
2. UDP-2-acetamido-2,6-dideoxy-beta-L-arabino-hexos-4-ulose <=> UDP-2-acetamido-2,6-dideoxy-beta-L-lyxo-4-hexulose (R12553, EC 1.1.1.367). Catalysed by UDP-2-acetamido-2,6-beta-L-arabino-hexul-4-ose reductase: 4412677_01081.
3. UDP-2-acetamido-2,6-dideoxy-beta-L-lyxo-4-hexulose <=> UDP-2-acetamido-2,6-dideoxy-beta-L-talose. UDP-2-acetamido-2,6-dideoxy-beta-L-lyxo-4-hexulose + NADPH + H+ <=> UDP-2-acetamido-2,6-dideoxy-beta-L-talose + NADP+ (R12552, EC 1.1.1.367). Catalysed by UDP-2-acetamido-2,6-beta-L-arabino-hexul-4-ose reductase: 4412677_01081.
4. UDP-2-acetamido-2,6-dideoxy-beta-L-talose <=> UDP-N-acetyl-beta-L-fucosamine (R10676, EC 5.1.3.28). Catalysed by UDP-N-acetyl-L-fucosamine synthase: mnaA (4412677_01079).

## Proline metabolism (module M00972, complete in this genome)
1. L-Ornithine <=> L-Glutamate 5-semialdehyde. L-Ornithine + 2-Oxoglutarate <=> L-Glutamate 5-semialdehyde + L-Glutamate (R00667, EC 2.6.1.13). Catalysed by ornithine--oxo-acid transaminase: rocD (4412677_01315).
2. L-Glutamate 5-semialdehyde <=> (S)-1-Pyrroline-5-carboxylate. L-Glutamate 5-semialdehyde <=> (S)-1-Pyrroline-5-carboxylate + H2O (R03314). Non-enzymatic.
3. (S)-1-Pyrroline-5-carboxylate <=> L-Proline. L-Proline + NAD+ <=> (S)-1-Pyrroline-5-carboxylate + NADH + H+ (R01248, EC 1.5.1.2). Catalysed by pyrroline-5-carboxylate reductase: proC (4412677_02001). Alternatively: L-Proline + NADP+ <=> (S)-1-Pyrroline-5-carboxylate + NADPH + H+ (R01251, EC 1.5.1.2). Catalysed by pyrroline-5-carboxylate reductase: proC.
4. L-Proline <=> (S)-1-Pyrroline-5-carboxylate. L-Proline + Quinone <=> (S)-1-Pyrroline-5-carboxylate + Hydroquinone (R01253, EC 1.5.5.2). Catalysed by proline dehydrogenase: 4412677_00458.

## C10-C20 isoprenoid biosynthesis, bacteria (module M00364, complete in this genome)
1. Dimethylallyl diphosphate + Isopentenyl diphosphate <=> Geranyl diphosphate. Dimethylallyl diphosphate + Isopentenyl diphosphate <=> Diphosphate + Geranyl diphosphate (R01658, EC 2.5.1.1). Catalysed by geranylgeranyl diphosphate synthase, type II: 4412677_02546.
2. Geranyl diphosphate + Isopentenyl diphosphate <=> trans,trans-Farnesyl diphosphate. Geranyl diphosphate + Isopentenyl diphosphate <=> Diphosphate + trans,trans-Farnesyl diphosphate (R02003, EC 2.5.1.10). Catalysed by geranylgeranyl diphosphate synthase, type II: 4412677_02546.
3. trans,trans-Farnesyl diphosphate + Isopentenyl diphosphate <=> Geranylgeranyl diphosphate. trans,trans-Farnesyl diphosphate + Isopentenyl diphosphate <=> Diphosphate + Geranylgeranyl diphosphate (R02061, EC 2.5.1.29). Catalysed by geranylgeranyl diphosphate synthase, type II: 4412677_02546.

## Phosphatidylethanolamine (PE) biosynthesis, PA => PS => PE (module M00093, complete in this genome)
1. Phosphatidate <=> CDP-diacylglycerol. CTP + Phosphatidate <=> Diphosphate + CDP-diacylglycerol (R01799, EC 2.7.7.41). Catalysed by phosphatidate cytidylyltransferase: cdsA (4412677_01722).
2. CDP-diacylglycerol <=> Phosphatidylserine. CDP-diacylglycerol + L-Serine <=> CMP + Phosphatidylserine (R01800, EC 2.7.8.8). Catalysed by CDP-diacylglycerol---serine O-phosphatidyltransferase: 4412677_02035.
3. Phosphatidylserine <=> Phosphatidylethanolamine. Phosphatidylserine <=> Phosphatidylethanolamine + CO2 (R02055, EC 4.1.1.65). Catalysed by phosphatidylserine decarboxylase: 4412677_01723.

## Glycogen biosynthesis, glucose-1P => glycogen/starch (module M00854, complete in this genome)
1. D-Glucose 1-phosphate <=> UDP-glucose. Reaction R00289. No gene is listed for this step.
2. UDP-glucose <=> Amylose. Reaction R00292. No gene is listed for this step.
3. From the substrate of step 1: D-Glucose 1-phosphate <=> ADP-glucose. ATP + D-Glucose 1-phosphate <=> Diphosphate + ADP-glucose (R00948, EC 2.7.7.27). Catalysed by glucose-1-phosphate adenylyltransferase: glgC (4412677_00590).
4. ADP-glucose <=> Amylose. ADP-glucose + Amylose <=> ADP + Amylose (R02421, EC 2.4.1.21). Catalysed by starch synthase: glgA (4412677_00591), glgA1 (4412677_02397).
5. Amylose <=> Starch (R02110, EC 2.4.1.18). Catalysed by 1,4-alpha-glucan branching enzyme: glgB (4412677_00592).

## GDP-Man biosynthesis, Fru-6P => GDP-Man (module M01000, complete in this genome)
1. D-Fructose 6-phosphate <=> D-Mannose 6-phosphate. D-Mannose 6-phosphate <=> D-Fructose 6-phosphate (R00772, EC 5.3.1.8). Catalysed by mannose-6-phosphate isomerase: manC1_2 (4412677_02529).
2. D-Mannose 6-phosphate <=> D-Mannose 1-phosphate (R01818, EC 5.4.2.8). Catalysed by phosphomannomutase: algC (4412677_01485).
3. D-Mannose 1-phosphate <=> GDP-mannose. GTP + D-Mannose 1-phosphate <=> Diphosphate + GDP-mannose (R00885, EC 2.7.7.13). Catalysed by mannose-1-phosphate guanylyltransferase: manC1_1 (4412677_01697).

## Cysteine biosynthesis, serine => cysteine (module M00021, complete in this genome)
1. L-Serine <=> O-Acetyl-L-serine. L-Serine + Acetyl-CoA <=> O-Acetyl-L-serine + CoA (R00586, EC 2.3.1.30). Catalysed by serine O-acetyltransferase: cysE_1 (4412677_00195), cysE_2 (4412677_01809).
2. O-Acetyl-L-serine + Hydrogen sulfide <=> L-Cysteine. O-Acetyl-L-serine + Hydrogen sulfide <=> L-Cysteine + Acetate (R00897, EC 2.5.1.47). Catalysed by cysteine synthase: cysK (4412677_00194).

## Cysteine biosynthesis, homocysteine + serine => cysteine (module M00338, complete in this genome)
1. L-Serine + L-Homocysteine <=> L-Cystathionine. L-Serine + L-Homocysteine <=> L-Cystathionine + H2O (R01290, EC 4.2.1.22). Catalysed by cystathionine beta-synthase: cbs_1 (4412677_00497), cbs_2 (4412677_00900).
2. L-Cystathionine <=> L-Cysteine. L-Cystathionine + H2O <=> L-Cysteine + Ammonia + 2-Oxobutanoate (R01001, EC 4.4.1.1). Catalysed by cystathionine gamma-lyase: metC (4412677_00992).

## UDP-GlcA/GalA biosynthesis, UDP-Glc => UDP-GlcA => UDP-GalA (module M00999, complete in this genome)
1. UDP-glucose <=> UDP-glucuronate. UDP-glucose + H2O + 2 NAD+ <=> UDP-glucuronate + 2 NADH + 2 H+ (R00286, EC 1.1.1.22). Catalysed by UDPglucose 6-dehydrogenase: tuaD_3 (4412677_01837).
2. UDP-glucuronate <=> UDP-D-galacturonate (R01385, EC 5.1.3.6). Catalysed by UDP-glucuronate 4-epimerase: galE_2 (4412677_01667).

## UDP-Galf biosynthesis, UDP-Glc => UDP-Galf (module M01004, complete in this genome)
1. UDP-glucose <=> UDP-alpha-D-galactose (R00291, EC 5.1.3.2). Catalysed by UDP-glucose 4-epimerase: galE_1 (4412677_00063).
2. UDP-alpha-D-galactose <=> UDP-alpha-D-galactofuranose (R00505, EC 5.4.99.9). Catalysed by UDP-galactopyranose mutase: glf (4412677_00289).

## Tetrahydrofolate biosynthesis, GTP => THF (module M00126, partly present)
1. GTP <=> Formamidopyrimidine nucleoside triphosphate. GTP + H2O <=> Formamidopyrimidine nucleoside triphosphate (R00428, EC 3.5.4.16). Catalysed by GTP cyclohydrolase IA: folE (4412677_01248).
2. Formamidopyrimidine nucleoside triphosphate <=> 2,5-Diaminopyrimidine nucleoside triphosphate. Formamidopyrimidine nucleoside triphosphate + H2O <=> 2,5-Diaminopyrimidine nucleoside triphosphate + Formate (R05046, EC 3.5.4.16). Catalysed by GTP cyclohydrolase IA: folE.
3. 2,5-Diaminopyrimidine nucleoside triphosphate <=> 2,5-Diamino-6-(5'-triphosphoryl-3',4'-trihydroxy-2'-oxopentyl)-amino-4-oxopyrimidine (R05048, EC 3.5.4.16). Catalysed by GTP cyclohydrolase IA: folE.
4. 2,5-Diamino-6-(5'-triphosphoryl-3',4'-trihydroxy-2'-oxopentyl)-amino-4-oxopyrimidine <=> 7,8-Dihydroneopterin 3'-triphosphate. 7,8-Dihydroneopterin 3'-triphosphate + H2O <=> 2,5-Diamino-6-(5'-triphosphoryl-3',4'-trihydroxy-2'-oxopentyl)-amino-4-oxopyrimidine (R04639, EC 3.5.4.16). Catalysed by GTP cyclohydrolase IA: folE.
5. 7,8-Dihydroneopterin 3'-triphosphate <=> Dihydroneopterin phosphate. Reaction R04638. No gene is listed for this step.
6. Dihydroneopterin phosphate <=> 7,8-Dihydroneopterin. Reaction R04621. No gene is listed for this step.
Alternative to steps 5-6: 7,8-Dihydroneopterin 3'-triphosphate <=> 7,8-Dihydroneopterin. 7,8-Dihydroneopterin 3'-triphosphate + 3 H2O <=> 7,8-Dihydroneopterin + 3 Orthophosphate (R04620, EC 3.1.3.1). Catalysed by alkaline phosphatase: phoA_1 (4412677_01013), phoA_2 (4412677_01032); alkaline phosphatase D: phoD (4412677_01449).
7. 7,8-Dihydroneopterin <=> 6-(Hydroxymethyl)-7,8-dihydropterin. 7,8-Dihydroneopterin <=> Glycolaldehyde + 6-(Hydroxymethyl)-7,8-dihydropterin (R03504, EC 4.1.2.25). Catalysed by 7,8-dihydroneopterin aldolase/epimerase/oxygenase: folB (4412677_01969).
8. 6-(Hydroxymethyl)-7,8-dihydropterin <=> 6-Hydroxymethyl-7,8-dihydropterin diphosphate. Reaction R03503. No gene is listed for this step.
9. From the product of step 7: 6-(Hydroxymethyl)-7,8-dihydropterin <=> Dihydropteroate. 6-(Hydroxymethyl)-7,8-dihydropterin + 4-Aminobenzoate <=> Dihydropteroate + H2O (R03066, EC 2.5.1.15). Catalysed by dihydropteroate synthase: folP_2 (4412677_02522); dihydropteroate synthase type 2: folP_1 (4412677_02201).
10. From the product of step 8: 6-Hydroxymethyl-7,8-dihydropterin diphosphate <=> Dihydropteroate. 6-Hydroxymethyl-7,8-dihydropterin diphosphate + 4-Aminobenzoate <=> Diphosphate + Dihydropteroate (R03067, EC 2.5.1.15). Catalysed by dihydropteroate synthase: folP_2; dihydropteroate synthase type 2: folP_1.
11. Dihydropteroate <=> Dihydrofolate. ATP + Dihydropteroate + L-Glutamate <=> ADP + Orthophosphate + Dihydrofolate (R02237, EC 6.3.2.12, 6.3.2.17). Catalysed by dihydrofolate synthase / folylpolyglutamate synthase: fgs (4412677_01561).
12. Dihydrofolate <=> Tetrahydrofolate. Tetrahydrofolate + NAD+ <=> Dihydrofolate + NADH + H+ (R00936, EC 1.5.1.3). Catalysed by dihydrofolate reductase: dhfrIII (4412677_01217), dfrA (4412677_02204). Alternatively: Tetrahydrofolate + NADP+ <=> Dihydrofolate + NADPH + H+ (R00939, EC 1.5.1.3). Catalysed by dihydrofolate reductase: dhfrIII, dfrA.

## KDO2-lipid A biosynthesis, Raetz pathway, LpxL-LpxM type (module M00060, partly present)
1. UDP-N-acetyl-alpha-D-glucosamine <=> UDP-3-O-(3-hydroxytetradecanoyl)-N-acetylglucosamine. (3R)-3-Hydroxytetradecanoyl-[acyl-carrier protein] + UDP-N-acetyl-alpha-D-glucosamine <=> Acyl-carrier protein + UDP-3-O-(3-hydroxytetradecanoyl)-N-acetylglucosamine (R04567, EC 2.3.1.129). Catalysed by UDP-N-acetylglucosamine acyltransferase: lpxA (4412677_01059).
2. UDP-3-O-(3-hydroxytetradecanoyl)-N-acetylglucosamine <=> UDP-3-O-(3-hydroxytetradecanoyl)-D-glucosamine. UDP-3-O-(3-hydroxytetradecanoyl)-N-acetylglucosamine + H2O <=> UDP-3-O-(3-hydroxytetradecanoyl)-D-glucosamine + Acetate (R04587, EC 3.5.1.108). Catalysed by UDP-3-O-[3-hydroxymyristoyl] N-acetylglucosamine deacetylase / 3-hydroxyacyl-[acyl-carrier-protein] dehydratase: lpxC.
3. UDP-3-O-(3-hydroxytetradecanoyl)-D-glucosamine <=> UDP-2,3-bis(3-hydroxytetradecanoyl)glucosamine. UDP-3-O-(3-hydroxytetradecanoyl)-D-glucosamine + (3R)-3-Hydroxytetradecanoyl-[acyl-carrier protein] <=> UDP-2,3-bis(3-hydroxytetradecanoyl)glucosamine + Acyl-carrier protein (R04550, EC 2.3.1.191). Catalysed by UDP-3-O-[3-hydroxymyristoyl] glucosamine N-acyltransferase: lpxD_1 (4412677_01057), lpxD_2 (4412677_01061).
4. UDP-2,3-bis(3-hydroxytetradecanoyl)glucosamine <=> Lipid X. UDP-2,3-bis(3-hydroxytetradecanoyl)glucosamine + H2O <=> UMP + Lipid X (R04549, EC 3.6.1.54). Catalysed by UDP-2,3-diacylglucosamine hydrolase: lpxH_2 (4412677_02019).
5. UDP-2,3-bis(3-hydroxytetradecanoyl)glucosamine + Lipid X <=> Lipid A disaccharide. UDP-2,3-bis(3-hydroxytetradecanoyl)glucosamine + Lipid X <=> UDP + Lipid A disaccharide (R04606, EC 2.4.1.182). Catalysed by lipid-A-disaccharide synthase: lpxB_1 (4412677_01275), lpxB_2 (4412677_02207).
6. Lipid A disaccharide <=> 2,3,2'3'-Tetrakis(3-hydroxytetradecanoyl)-D-glucosaminyl-1,6-beta-D-glucosamine 1,4'-bisphosphate. ATP + Lipid A disaccharide <=> ADP + 2,3,2'3'-Tetrakis(3-hydroxytetradecanoyl)-D-glucosaminyl-1,6-beta-D-glucosamine 1,4'-bisphosphate (R04657, EC 2.7.1.130). Catalysed by tetraacyldisaccharide 4'-kinase: lpxK (4412677_01144).
7. 2,3,2'3'-Tetrakis(3-hydroxytetradecanoyl)-D-glucosaminyl-1,6-beta-D-glucosamine 1,4'-bisphosphate <=> 3-Deoxy-D-manno-octulosonyl-lipid IV(A). 2,3,2'3'-Tetrakis(3-hydroxytetradecanoyl)-D-glucosaminyl-1,6-beta-D-glucosamine 1,4'-bisphosphate + CMP-3-deoxy-D-manno-octulosonate <=> 3-Deoxy-D-manno-octulosonyl-lipid IV(A) + CMP (R04658, EC 2.4.99.12). Catalysed by 3-deoxy-D-manno-octulosonic-acid transferase: waaA (4412677_01294).
8. 3-Deoxy-D-manno-octulosonyl-lipid IV(A) <=> KDO2-lipid IVA. 3-Deoxy-D-manno-octulosonyl-lipid IV(A) + CMP-3-deoxy-D-manno-octulosonate <=> KDO2-lipid IVA + CMP (R05074, EC 2.4.99.13). Catalysed by 3-deoxy-D-manno-octulosonic-acid transferase: waaA.
9. KDO2-lipid IVA <=> Lauroyl-KDO2-lipid IV(A). Dodecanoyl-[acyl-carrier protein] + KDO2-lipid IVA <=> Lauroyl-KDO2-lipid IV(A) + Acyl-carrier protein (R05146, EC 2.3.1.241). Catalysed by Kdo2-lipid IVA lauroyltransferase/acyltransferase: 4412677_00579.
10. Lauroyl-KDO2-lipid IV(A) <=> KDO2-lipid A. Reaction R05075. No gene is listed for this step.

## Lysine biosynthesis, succinyl-DAP pathway, aspartate => lysine (module M00016, partly present)
1. L-Aspartate <=> 4-Phospho-L-aspartate. ATP + L-Aspartate <=> ADP + 4-Phospho-L-aspartate (R00480, EC 2.7.2.4). Catalysed by aspartate kinase: lysC (4412677_00915), thrA_1 (4412677_01775); bifunctional aspartokinase / homoserine dehydrogenase 1: thrA_2 (4412677_01958).
2. 4-Phospho-L-aspartate <=> L-Aspartate 4-semialdehyde. L-Aspartate 4-semialdehyde + Orthophosphate + NADP+ <=> 4-Phospho-L-aspartate + NADPH + H+ (R02291, EC 1.2.1.11). Catalysed by aspartate-semialdehyde dehydrogenase: asd (4412677_01787).
3. L-Aspartate 4-semialdehyde <=> (2S,4S)-4-Hydroxy-2,3,4,5-tetrahydrodipicolinate. L-Aspartate 4-semialdehyde + Pyruvate <=> (2S,4S)-4-Hydroxy-2,3,4,5-tetrahydrodipicolinate + H2O (R10147, EC 4.3.3.7). Catalysed by 4-hydroxy-tetrahydrodipicolinate synthase: dapA (4412677_02371).
4. (2S,4S)-4-Hydroxy-2,3,4,5-tetrahydrodipicolinate <=> 2,3,4,5-Tetrahydrodipicolinate. 2,3,4,5-Tetrahydrodipicolinate + NAD+ + H2O <=> (2S,4S)-4-Hydroxy-2,3,4,5-tetrahydrodipicolinate + NADH + H+ (R04198, EC 1.17.1.8). Catalysed by 4-hydroxy-tetrahydrodipicolinate reductase: dapB (4412677_02559). Alternatively: 2,3,4,5-Tetrahydrodipicolinate + NADP+ + H2O <=> (2S,4S)-4-Hydroxy-2,3,4,5-tetrahydrodipicolinate + NADPH + H+ (R04199, EC 1.17.1.8). Catalysed by 4-hydroxy-tetrahydrodipicolinate reductase: dapB.
5. 2,3,4,5-Tetrahydrodipicolinate <=> N-Succinyl-2-L-amino-6-oxoheptanedioate. Succinyl-CoA + 2,3,4,5-Tetrahydrodipicolinate + H2O <=> CoA + N-Succinyl-2-L-amino-6-oxoheptanedioate (R04365, EC 2.3.1.117). Catalysed by 2,3,4,5-tetrahydropyridine-2,6-dicarboxylate N-succinyltransferase: dapD (4412677_00137).
6. N-Succinyl-2-L-amino-6-oxoheptanedioate <=> N-Succinyl-LL-2,6-diaminoheptanedioate. N-Succinyl-LL-2,6-diaminoheptanedioate + 2-Oxoglutarate <=> N-Succinyl-2-L-amino-6-oxoheptanedioate + L-Glutamate (R04475, EC 2.6.1.17). Catalysed by acetylornithine/N-succinyldiaminopimelate aminotransferase: argD (4412677_02044).
7. N-Succinyl-LL-2,6-diaminoheptanedioate <=> LL-2,6-Diaminoheptanedioate. Reaction R02734. No gene is listed for this step.
8. LL-2,6-Diaminoheptanedioate <=> meso-2,6-Diaminoheptanedioate (R02735, EC 5.1.1.7). Catalysed by diaminopimelate epimerase: dapF (4412677_00066).
9. meso-2,6-Diaminoheptanedioate <=> L-Lysine. meso-2,6-Diaminoheptanedioate <=> L-Lysine + CO2 (R00451, EC 4.1.1.20). Catalysed by diaminopimelate decarboxylase: lysA (4412677_01744).

## Riboflavin biosynthesis, plants and bacteria, GTP => riboflavin/FMN/FAD (module M00125, partly present)
1. GTP <=> 2,5-Diamino-6-(5-phospho-D-ribosylamino)pyrimidin-4(3H)-one. GTP + 4 H2O <=> Formate + 2,5-Diamino-6-(5-phospho-D-ribosylamino)pyrimidin-4(3H)-one + 2 Orthophosphate (R00425, EC 3.5.4.25). Catalysed by GTP cyclohydrolase II: ribA (4412677_01132); 3,4-dihydroxy 2-butanone 4-phosphate synthase / GTP cyclohydrolase II: ribA (4412677_01132), ribBA (4412677_01988).
2. 2,5-Diamino-6-(5-phospho-D-ribosylamino)pyrimidin-4(3H)-one <=> 5-Amino-6-(5'-phosphoribosylamino)uracil. 2,5-Diamino-6-(5-phospho-D-ribosylamino)pyrimidin-4(3H)-one + H2O <=> 5-Amino-6-(5'-phosphoribosylamino)uracil + Ammonia (R03459, EC 3.5.4.26). Catalysed by diaminohydroxyphosphoribosylaminopyrimidine deaminase / 5-amino-6-(5-phosphoribosylamino)uracil reductase: ribD_2 (4412677_02352).
3. 5-Amino-6-(5'-phosphoribosylamino)uracil <=> 5-Amino-6-(5'-phospho-D-ribitylamino)uracil. 5-Amino-6-(5'-phospho-D-ribitylamino)uracil + NADP+ <=> 5-Amino-6-(5'-phosphoribosylamino)uracil + NADPH + H+ (R03458, EC 1.1.1.193). Catalysed by diaminohydroxyphosphoribosylaminopyrimidine deaminase / 5-amino-6-(5-phosphoribosylamino)uracil reductase: ribD_2.
4. 5-Amino-6-(5'-phospho-D-ribitylamino)uracil <=> 5-Amino-6-(1-D-ribitylamino)uracil. Reaction R07280. No gene is listed for this step.
5. New starting compound: D-Ribulose 5-phosphate <=> L-3,4-Dihydroxybutan-2-one 4-phosphate. D-Ribulose 5-phosphate <=> L-3,4-Dihydroxybutan-2-one 4-phosphate + Formate (R07281, EC 4.1.99.12). Catalysed by 3,4-dihydroxy 2-butanone 4-phosphate synthase / GTP cyclohydrolase II: ribA, ribBA.
6. 5-Amino-6-(1-D-ribitylamino)uracil + L-3,4-Dihydroxybutan-2-one 4-phosphate <=> 6,7-Dimethyl-8-(D-ribityl)lumazine. 5-Amino-6-(1-D-ribitylamino)uracil + L-3,4-Dihydroxybutan-2-one 4-phosphate <=> 6,7-Dimethyl-8-(D-ribityl)lumazine + 2 H2O + Orthophosphate (R04457, EC 2.5.1.78). Catalysed by 6,7-dimethyl-8-ribityllumazine synthase: ribH (4412677_01507).
7. 6,7-Dimethyl-8-(D-ribityl)lumazine <=> Riboflavin. 2 6,7-Dimethyl-8-(D-ribityl)lumazine <=> Riboflavin + 5-Amino-6-(1-D-ribitylamino)uracil (R00066, EC 2.5.1.9). Catalysed by riboflavin synthase: ribE (4412677_01309).
8. Riboflavin <=> FMN. ATP + Riboflavin <=> ADP + FMN (R00549, EC 2.7.1.26). Catalysed by riboflavin kinase / FMN adenylyltransferase: ribF (4412677_00502).
9. FMN <=> FAD. ATP + FMN <=> Diphosphate + FAD (R00161, EC 2.7.7.2). Catalysed by riboflavin kinase / FMN adenylyltransferase: ribF.

## Menaquinone biosynthesis, chorismate (+ polyprenyl-PP) => menaquinol (module M00116, partly present)
1. Chorismate <=> Isochorismate (R01717, EC 5.4.4.2). Catalysed by isochorismate synthase: menF (4412677_00884).
2. Isochorismate <=> 2-Succinyl-5-enolpyruvyl-6-hydroxy-3-cyclohexene-1-carboxylate. Isochorismate + 2-Oxoglutarate <=> 2-Succinyl-5-enolpyruvyl-6-hydroxy-3-cyclohexene-1-carboxylate + CO2 (R08165, EC 2.2.1.9). Catalysed by 2-succinyl-5-enolpyruvyl-6-hydroxy-3-cyclohexene-1-carboxylate synthase: menD (4412677_01633).
3. 2-Succinyl-5-enolpyruvyl-6-hydroxy-3-cyclohexene-1-carboxylate <=> (1R,6R)-6-Hydroxy-2-succinylcyclohexa-2,4-diene-1-carboxylate. Reaction R08166. No gene is listed for this step.
4. (1R,6R)-6-Hydroxy-2-succinylcyclohexa-2,4-diene-1-carboxylate <=> 2-Succinylbenzoate. 2-Succinylbenzoate + H2O <=> (1R,6R)-6-Hydroxy-2-succinylcyclohexa-2,4-diene-1-carboxylate (R04031, EC 4.2.1.113). Catalysed by o-succinylbenzoate synthase: ykfB (4412677_00913).
5. 2-Succinylbenzoate <=> 2-Succinylbenzoyl-CoA. ATP + 2-Succinylbenzoate + CoA <=> AMP + Diphosphate + 2-Succinylbenzoyl-CoA (R04030, EC 6.2.1.26). Catalysed by o-succinylbenzoate---CoA ligase: menE (4412677_01173).
6. 2-Succinylbenzoyl-CoA <=> 1,4-Dihydroxy-2-naphthoyl-CoA. 2-Succinylbenzoyl-CoA <=> 1,4-Dihydroxy-2-naphthoyl-CoA + H2O (R07263, EC 4.1.3.36). Catalysed by naphthoate synthase: menB (4412677_00521).
7. 1,4-Dihydroxy-2-naphthoyl-CoA <=> 1,4-Dihydroxy-2-naphthoate. 1,4-Dihydroxy-2-naphthoyl-CoA + H2O <=> 1,4-Dihydroxy-2-naphthoate + CoA (R07262, EC 3.1.2.28). Catalysed by 1,4-dihydroxy-2-naphthoyl-CoA hydrolase: ydiI (4412677_00883).
8. 1,4-Dihydroxy-2-naphthoate + all-trans-Polyprenyl diphosphate <=> Demethylmenaquinol. all-trans-Polyprenyl diphosphate + 1,4-Dihydroxy-2-naphthoate <=> Demethylmenaquinol + Diphosphate + CO2 (R10757, EC 2.5.1.74). Catalysed by 1,4-dihydroxy-2-naphthoate polyprenyltransferase: menA (4412677_00520).
9. Demethylmenaquinol <=> Menaquinol. Demethylmenaquinol + S-Adenosyl-L-methionine <=> Menaquinol + S-Adenosyl-L-homocysteine (R09736, EC 2.1.1.163). Catalysed by demethylmenaquinone methyltransferase / 2-methoxy-6-polyprenyl-1,4-benzoquinol methylase: ubiE_4 (4412677_02635).

## Phenylacetate degradation, phenylaxetate => acetyl-CoA/succinyl-CoA (module M00878, partly present)
1. Phenylacetic acid <=> Phenylacetyl-CoA. Reaction R02539. No gene is listed for this step.
2. Phenylacetyl-CoA <=> 2-(1,2-Epoxy-1,2-dihydrophenyl)acetyl-CoA. Phenylacetyl-CoA + Oxygen + NADPH + H+ <=> 2-(1,2-Epoxy-1,2-dihydrophenyl)acetyl-CoA + H2O + NADP+ (R09838, EC 1.14.13.149). Catalysed by ring-1,2-phenylacetyl-CoA epoxidase subunit PaaA: paaA (4412677_01111); ring-1,2-phenylacetyl-CoA epoxidase subunit PaaB: 4412677_01110; ring-1,2-phenylacetyl-CoA epoxidase subunit PaaC: paaC (4412677_01109); ring-1,2-phenylacetyl-CoA epoxidase subunit PaaD: 4412677_01108; ring-1,2-phenylacetyl-CoA epoxidase subunit PaaE: hmp_1 (4412677_00318), hmp_2 (4412677_01113).
3. 2-(1,2-Epoxy-1,2-dihydrophenyl)acetyl-CoA <=> 2-Oxepin-2(3H)-ylideneacetyl-CoA (R09837, EC 5.3.3.18). Catalysed by 2-(1,2-epoxy-1,2-dihydrophenyl)acetyl-CoA isomerase: echA8_1 (4412677_01107).
4. 2-Oxepin-2(3H)-ylideneacetyl-CoA <=> 3-Oxo-5,6-dehydrosuberyl-CoA semialdehyde. 2-Oxepin-2(3H)-ylideneacetyl-CoA + H2O <=> 3-Oxo-5,6-dehydrosuberyl-CoA semialdehyde (R09836, EC 3.3.2.12). Catalysed by oxepin-CoA hydrolase / 3-oxo-5,6-dehydrosuberyl-CoA semialdehyde dehydrogenase: boxD (4412677_01101).
5. 3-Oxo-5,6-dehydrosuberyl-CoA semialdehyde <=> 3-Oxo-5,6-dehydrosuberyl-CoA. 3-Oxo-5,6-dehydrosuberyl-CoA semialdehyde + NADP+ + H2O <=> 3-Oxo-5,6-dehydrosuberyl-CoA + NADPH + H+ (R09820, EC 1.2.1.91). Catalysed by oxepin-CoA hydrolase / 3-oxo-5,6-dehydrosuberyl-CoA semialdehyde dehydrogenase: boxD.
6. 3-Oxo-5,6-dehydrosuberyl-CoA <=> 5-Carboxy-2-pentenoyl-CoA. 3-Oxo-5,6-dehydrosuberyl-CoA + CoA <=> 5-Carboxy-2-pentenoyl-CoA + Acetyl-CoA (R09839, EC 2.3.1.223). Catalysed by 2-(1,2-epoxy-1,2-dihydrophenyl)acetyl-CoA isomerase: echA8_1.
7. 5-Carboxy-2-pentenoyl-CoA <=> (3S)-3-Hydroxyadipyl-CoA. Reaction R06942. No gene is listed for this step.
8. (3S)-3-Hydroxyadipyl-CoA <=> 3-Oxoadipyl-CoA. (3S)-3-Hydroxyadipyl-CoA + NAD+ <=> 3-Oxoadipyl-CoA + NADH + H+ (R06941, EC 1.1.1.157). Catalysed by 3-hydroxybutyryl-CoA dehydrogenase: paaH_1 (4412677_00646), paaH_2 (4412677_00762), paaH_3 (4412677_01105).
9. 3-Oxoadipyl-CoA <=> Succinyl-CoA. Succinyl-CoA + Acetyl-CoA <=> CoA + 3-Oxoadipyl-CoA (R00829, EC 2.3.1.16). Catalysed by acetyl-CoA acyltransferase: fadA (4412677_00325).

## Methionine biosynthesis, aspartate => homoserine => methionine (module M00017, partly present)
1. L-Aspartate <=> 4-Phospho-L-aspartate. Reaction R00480 (lysC, thrA_1, thrA_2), as in step 1 of module M00016.
2. 4-Phospho-L-aspartate <=> L-Aspartate 4-semialdehyde. Reaction R02291 (asd), as in step 2 of module M00016.
3. L-Aspartate 4-semialdehyde <=> L-Homoserine. L-Homoserine + NAD+ <=> L-Aspartate 4-semialdehyde + NADH + H+ (R01773, EC 1.1.1.3). Catalysed by bifunctional aspartokinase / homoserine dehydrogenase 1: thrA_2. Alternatively: L-Homoserine + NADP+ <=> L-Aspartate 4-semialdehyde + NADPH + H+ (R01775, EC 1.1.1.3). Catalysed by bifunctional aspartokinase / homoserine dehydrogenase 1: thrA_2.
4. L-Homoserine <=> O-Succinyl-L-homoserine. Succinyl-CoA + L-Homoserine <=> CoA + O-Succinyl-L-homoserine (R01777, EC 2.3.1.46). Catalysed by homoserine O-acetyltransferase/O-succinyltransferase: metX (4412677_01957).
5. O-Succinyl-L-homoserine <=> L-Cystathionine. Reaction R03260. No gene is listed for this step.
6. From the product of step 3: L-Homoserine <=> O-Phospho-L-homoserine. Reaction R01771. No gene is listed for this step.
